Pantothenate and coa biosynthesis in Saccharomyces cerevisiae S288C
Subsystem of The Consensus Genome-Scale Metabolic Model of Yeast (hongzhonglu/digital_cell_course), a genome-scale metabolic model of Saccharomyces cerevisiae S288C. It holds 11 reactions and 11 genes.

reaction | equation | compartment | EC | gene rule | PMID
r_0019: 2-dehydropantoate 2-reductase | 2-dehydropantoate + H+ + NADPH -> (R)-pantoate + NADP(+) | cytoplasm | 1.1.1.169 | PAN5 | -
r_0843: pantothenate synthase | (R)-pantoate + ATP + beta-alanine -> (R)-pantothenate + AMP + diphosphate + H+ | cytoplasm | 6.3.2.1 | PAN6 | -
r_0842: pantothenate kinase | (R)-pantothenate + ATP -> (R)-4'-phosphopantothenic acid + ADP + H+ | cytoplasm | 2.7.1.33 | CAB1 | -
r_0905: phosphopantothenate-cysteine ligase | (R)-4'-phosphopantothenic acid + CTP + L-cysteine -> CMP + diphosphate + H+ + N-[(R)-4-phosphonopantothenoyl]-L-cysteine | cytoplasm | 6.3.2.5 | CAB2 | -
r_0906: phosphopantothenoylcysteine decarboxylase | H+ + N-[(R)-4-phosphonopantothenoyl]-L-cysteine -> CO2 + pantetheine 4'-phosphate | cytoplasm | 4.1.1.36 | CAB3 and SIS2 and VHS3 | -
r_0841: pantetheine-phosphate adenylyltransferase | ATP + H+ + pantetheine 4'-phosphate -> 3'-dephospho-CoA + diphosphate | cytoplasm | 2.7.7.3 | CAB4 | 19266201
r_1736: dephospho-CoA kinase | 3'-dephospho-CoA + ATP -> ADP + CoA + H+ | cytoplasm | - | CAB5 | -
r_0063: 3-methyl-2-oxobutanoate hydroxymethyltransferase | 3-methyl-2-oxobutanoate + 5,10-methylenetetrahydrofolate + H2O -> 2-dehydropantoate + THF | mitochondrion | 2.1.2.11 | ECM31 | -
r_0119: acyl carrier protein synthase | CoA + H2O -> adenosine 3',5'-bismonophosphate + 2 H+ + pantetheine 4'-phosphate | mitochondrion | 2.7.8.7 | PPT2 | -
r_1997: panthetheine-phosphate adenylyltransferase | ATP + H+ + pantetheine 4'-phosphate -> 3'-dephospho-CoA + diphosphate | mitochondrion | - | - | -
r_0334: dephospho-CoA kinase | 3'-dephospho-CoA + ATP -> ADP + CoA + H+ | mitochondrion | 2.7.1.24 | CAB5 | -

Genes: PAN5, ECM31, PPT2, CAB5, CAB4, CAB1, PAN6, CAB2, CAB3, SIS2, VHS3